A KEGG organism pathway
Organism: Wallemia mellicola (Eukaryotes > Fungi > Basidiomycetes > Wallemiomycetes)
Derived from the reference map by orthology, which does not show that the pathway is active here.
Only part of this genome's gene assignments is listed here. (part 2 of 7)

## Reaction sequence 15 (genes listed for only part of it)
1. 4-Hydroxybenzoate + all-trans-Polyprenyl diphosphate <=> 4-Hydroxy-3-polyprenylbenzoate. all-trans-Polyprenyl diphosphate + 4-Hydroxybenzoate <=> 4-Hydroxy-3-polyprenylbenzoate + Diphosphate (R05000, EC 2.5.1.39). Catalysed by 4-hydroxybenzoate polyprenyltransferase: WALSEDRAFT_39190.
2. 4-Hydroxy-3-polyprenylbenzoate <=> 3,4-Dihydroxy-5-polyprenylbenzoate. 4-Hydroxy-3-polyprenylbenzoate + 2 Reduced [2Fe-2S] ferredoxin + Oxygen + 2 H+ <=> 3,4-Dihydroxy-5-polyprenylbenzoate + 2 Oxidized [2Fe-2S] ferredoxin + H2O (R08770, EC 1.14.15.45). Catalysed by 4-hydroxy-3-polyprenylbenzoate 5-hydroxylase / 2-methoxy-6-polyprenylphenol 4-hydroxylase: WALSEDRAFT_66740.
3. 3,4-Dihydroxy-5-polyprenylbenzoate <=> 3-Methoxy-4-hydroxy-5-polyprenylbenzoate. 3,4-Dihydroxy-5-polyprenylbenzoate + S-Adenosyl-L-methionine <=> 3-Methoxy-4-hydroxy-5-polyprenylbenzoate + S-Adenosyl-L-homocysteine (R08771, EC 2.1.1.114). Catalysed by polyprenyldihydroxybenzoate methyltransferase / 3-demethylubiquinol 3-O-methyltransferase: WALSEDRAFT_60037.
4. 3-Methoxy-4-hydroxy-5-polyprenylbenzoate <=> 2-Polyprenyl-6-methoxyphenol. Reaction R08772.
5. 2-Polyprenyl-6-methoxyphenol <=> 2-Methoxy-6-all-trans-polyprenyl-1,4-benzoquinol. 2-Polyprenyl-6-methoxyphenol + 2 Reduced [2Fe-2S] ferredoxin + Oxygen + 2 H+ <=> 2-Methoxy-6-all-trans-polyprenyl-1,4-benzoquinol + 2 Oxidized [2Fe-2S] ferredoxin + H2O (R13426, EC 1.14.15.46). Catalysed by 4-hydroxy-3-polyprenylbenzoate 5-hydroxylase / 2-methoxy-6-polyprenylphenol 4-hydroxylase: WALSEDRAFT_66740.
6. 2-Methoxy-6-all-trans-polyprenyl-1,4-benzoquinol <=> 5-Methoxy-2-methyl-3-(all-trans-polyprenyl)benzene-1,4-diol. S-Adenosyl-L-methionine + 2-Methoxy-6-all-trans-polyprenyl-1,4-benzoquinol <=> S-Adenosyl-L-homocysteine + 5-Methoxy-2-methyl-3-(all-trans-polyprenyl)benzene-1,4-diol (R09737, EC 2.1.1.201). Catalysed by 2-methoxy-6-polyprenyl-1,4-benzoquinol methylase: WALSEDRAFT_54045.
7. 5-Methoxy-2-methyl-3-(all-trans-polyprenyl)benzene-1,4-diol => 2-Polyprenyl-3-methyl-6-methoxy-1,4-benzoquinone. Reaction R13456.
8. 2-Polyprenyl-3-methyl-6-methoxy-1,4-benzoquinone <=> 2-Polyprenyl-3-methyl-5-hydroxy-6-methoxy-1,4-benzoquinone. Reaction R13408.
9. 2-Polyprenyl-3-methyl-5-hydroxy-6-methoxy-1,4-benzoquinone <=> Ubiquinone. 2-Polyprenyl-3-methyl-5-hydroxy-6-methoxy-1,4-benzoquinone + S-Adenosyl-L-methionine <=> Ubiquinone + S-Adenosyl-L-homocysteine (R08781, EC 2.1.1.64). Catalysed by polyprenyldihydroxybenzoate methyltransferase / 3-demethylubiquinol 3-O-methyltransferase: WALSEDRAFT_60037.

## Reaction sequence 16
1. IMP <=> Xanthosine 5'-phosphate. IMP + NAD+ + H2O <=> Xanthosine 5'-phosphate + NADH + H+ (R01130, EC 1.1.1.205). Catalysed by IMP dehydrogenase: WALSEDRAFT_33560.
2. Xanthosine 5'-phosphate <=> GMP. ATP + Xanthosine 5'-phosphate + Ammonia <=> AMP + Diphosphate + GMP (R01230, EC 6.3.5.2). Catalysed by GMP synthase (glutamine-hydrolysing): WALSEDRAFT_31468. Alternatively: ATP + Xanthosine 5'-phosphate + L-Glutamine + H2O <=> AMP + Diphosphate + GMP + L-Glutamate (R01231, EC 6.3.5.2). Catalysed by GMP synthase (glutamine-hydrolysing): WALSEDRAFT_31468.
3. GMP <=> GDP. ATP + GMP <=> ADP + GDP (R00332, EC 2.7.4.8). Catalysed by guanylate kinase: WALSEDRAFT_60112.
4. GDP <=> GTP. ATP + GDP <=> ADP + GTP (R00330, EC 2.7.4.6). Catalysed by nucleoside-diphosphate kinase: WALSEDRAFT_32302, WALSEDRAFT_67245.

## Reaction sequence 17
1. UMP <=> UDP. ATP + UMP <=> ADP + UDP (R00158, EC 2.7.4.14). Catalysed by UMP-CMP kinase: WALSEDRAFT_31767.
2. UDP <=> UTP. ATP + UDP <=> ADP + UTP (R00156, EC 2.7.4.6). Catalysed by nucleoside-diphosphate kinase: WALSEDRAFT_32302, WALSEDRAFT_67245.
3. UTP <=> CTP. ATP + UTP + Ammonia <=> ADP + Orthophosphate + CTP (R00571, EC 6.3.4.2). Catalysed by CTP synthase: WALSEDRAFT_64484. Alternatively: ATP + UTP + L-Glutamine + H2O <=> ADP + Orthophosphate + CTP + L-Glutamate (R00573, EC 6.3.4.2). Catalysed by CTP synthase: WALSEDRAFT_64484.
4. CTP <=> CDP. ATP + CDP <=> ADP + CTP (R00570, EC 2.7.4.6). Catalysed by nucleoside-diphosphate kinase: WALSEDRAFT_32302, WALSEDRAFT_67245.

## Reaction sequence 18
1. beta-D-Glucose 6-phosphate <=> D-Glucono-1,5-lactone 6-phosphate. beta-D-Glucose 6-phosphate + NADP+ <=> D-Glucono-1,5-lactone 6-phosphate + NADPH + H+ (R02736, EC 1.1.1.363, 1.1.1.49). Catalysed by glucose-6-phosphate 1-dehydrogenase: WALSEDRAFT_21689. Alternatively: beta-D-Glucose 6-phosphate + NAD+ <=> D-Glucono-1,5-lactone 6-phosphate + NADH + H+ (R10907, EC 1.1.1.363). Catalysed by glucose-6-phosphate 1-dehydrogenase: WALSEDRAFT_21689.
2. D-Glucono-1,5-lactone 6-phosphate <=> 6-Phospho-D-gluconate. D-Glucono-1,5-lactone 6-phosphate + H2O <=> 6-Phospho-D-gluconate (R02035, EC 3.1.1.31). Catalysed by 6-phosphogluconolactonase: WALSEDRAFT_60688.
3. 6-Phospho-D-gluconate <=> D-Ribulose 5-phosphate. 6-Phospho-D-gluconate + NADP+ <=> D-Ribulose 5-phosphate + CO2 + NADPH + H+ (R01528, EC 1.1.1.44). Catalysed by 6-phosphogluconate dehydrogenase: WALSEDRAFT_33699. Alternatively: 6-Phospho-D-gluconate + NAD+ <=> D-Ribulose 5-phosphate + CO2 + NADH + H+ (R10221, EC 1.1.1.343). Catalysed by 6-phosphogluconate dehydrogenase: WALSEDRAFT_33699.

## Reaction sequence 19
1. Pantothenate <=> D-4'-Phosphopantothenate. ATP + Pantothenate <=> ADP + D-4'-Phosphopantothenate (R03018, EC 2.7.1.33). Catalysed by type II pantothenate kinase: WALSEDRAFT_36771.
2. D-4'-Phosphopantothenate <=> (R)-4'-Phosphopantothenoyl-L-cysteine. ATP + D-4'-Phosphopantothenate + L-Cysteine <=> AMP + Diphosphate + (R)-4'-Phosphopantothenoyl-L-cysteine (R04230, EC 6.3.2.51). Catalysed by phosphopantothenate---cysteine ligase (ATP): WALSEDRAFT_9733.
3. (R)-4'-Phosphopantothenoyl-L-cysteine <=> Pantetheine 4'-phosphate. (R)-4'-Phosphopantothenoyl-L-cysteine <=> Pantetheine 4'-phosphate + CO2 (R03269, EC 4.1.1.36). Catalysed by phosphopantothenoylcysteine decarboxylase: WALSEDRAFT_60352.
4. Pantetheine 4'-phosphate <=> Dephospho-CoA. ATP + Pantetheine 4'-phosphate <=> Diphosphate + Dephospho-CoA (R03035, EC 2.7.7.3). Catalysed by pantetheine-phosphate adenylyltransferase: WALSEDRAFT_60621.
5. Dephospho-CoA <=> CoA. ATP + Dephospho-CoA <=> ADP + CoA (R00130, EC 2.7.1.24). Catalysed by dephospho-CoA kinase: WALSEDRAFT_70194.

## Reaction sequence 20
1. Pimeloyl-[acyl-carrier protein] <=> 8-Amino-7-oxononanoate. Pimeloyl-[acyl-carrier protein] + L-Alanine <=> 8-Amino-7-oxononanoate + Acyl-carrier protein + CO2 (R10124, EC 2.3.1.47). Catalysed by 8-amino-7-oxononanoate synthase: WALSEDRAFT_61067.
2. New starting compound: Pimeloyl-CoA <=> 8-Amino-7-oxononanoate. Pimeloyl-CoA + L-Alanine <=> 8-Amino-7-oxononanoate + CoA + CO2 (R03210, EC 2.3.1.47). Catalysed by 8-amino-7-oxononanoate synthase: WALSEDRAFT_61067.
3. 8-Amino-7-oxononanoate <=> 7,8-Diaminononanoate. S-Adenosyl-L-methionine + 8-Amino-7-oxononanoate <=> S-Adenosyl-4-methylthio-2-oxobutanoate + 7,8-Diaminononanoate (R03231, EC 2.6.1.62). Catalysed by bifunctional dethiobiotin synthetase / spermidine---8-amino-7-oxononanoate transaminase: WALSEDRAFT_52570.
4. 7,8-Diaminononanoate <=> Dethiobiotin. ATP + 7,8-Diaminononanoate + CO2 <=> ADP + Orthophosphate + Dethiobiotin (R03182, EC 6.3.3.3). Catalysed by bifunctional dethiobiotin synthetase / spermidine---8-amino-7-oxononanoate transaminase: WALSEDRAFT_52570.
5. Dethiobiotin <=> Biotin. Dethiobiotin + Sulfur donor + 2 S-Adenosyl-L-methionine + 2 e- + 2 H+ <=> Biotin + 2 L-Methionine + 2 5'-Deoxyadenosine (R01078, EC 2.8.1.6). Catalysed by biotin synthase: WALSEDRAFT_58547.

## Reaction sequence 21
1. L-Glutamate <=> 4-Aminobutanoate. L-Glutamate <=> 4-Aminobutanoate + CO2 (R00261, EC 4.1.1.15). Catalysed by glutamate decarboxylase: WALSEDRAFT_60298.
2. 4-Aminobutanoate <=> Succinate semialdehyde. 4-Aminobutanoate + 2-Oxoglutarate <=> Succinate semialdehyde + L-Glutamate (R01648, EC 2.6.1.19). Catalysed by 4-aminobutyrate aminotransferase: WALSEDRAFT_33779, WALSEDRAFT_59625; 4-aminobutyrate aminotransferase / (S)-3-amino-2-methylpropionate transaminase: WALSEDRAFT_32728.
3. Succinate semialdehyde <=> Succinate. Succinate semialdehyde + NAD+ + H2O <=> Succinate + NADH + H+ (R00713, EC 1.2.1.16). Catalysed by succinate-semialdehyde dehydrogenase / glutarate-semialdehyde dehydrogenase: WALSEDRAFT_33218. Alternatively: Succinate semialdehyde + NADP+ + H2O <=> Succinate + NADPH + H+ (R00714, EC 1.2.1.16, 1.2.1.79). Catalysed by succinate-semialdehyde dehydrogenase / glutarate-semialdehyde dehydrogenase: WALSEDRAFT_33218.

## Reaction sequence 22
1. IMP <=> N6-(1,2-Dicarboxyethyl)-AMP. GTP + IMP + L-Aspartate <=> GDP + Orthophosphate + N6-(1,2-Dicarboxyethyl)-AMP (R01135, EC 6.3.4.4). Catalysed by adenylosuccinate synthase: WALSEDRAFT_32392.
2. N6-(1,2-Dicarboxyethyl)-AMP <=> AMP. N6-(1,2-Dicarboxyethyl)-AMP <=> Fumarate + AMP (R01083, EC 4.3.2.2). Catalysed by adenylosuccinate lyase: WALSEDRAFT_33886.
3. AMP => ADP. ATP + AMP <=> 2 ADP (R00127, EC 2.7.4.3). Catalysed by adenylate kinase: WALSEDRAFT_31703; adenylate kinase: WALSEDRAFT_45205. Alternatively: Nucleoside triphosphate + AMP <=> NDP + ADP (R00333, EC 2.7.4.10). Catalysed by nucleoside-triphosphate--adenylate kinase: WALSEDRAFT_60064.
4. ADP <=> ATP. ATP + NDP <=> ADP + Nucleoside triphosphate (R00331, EC 2.7.4.6). Catalysed by nucleoside-diphosphate kinase: WALSEDRAFT_32302, WALSEDRAFT_67245.

## Reaction sequence 23
1. Tetrahydrofolate <=> 5,10-Methylenetetrahydrofolate. 5,10-Methylenetetrahydrofolate + Glycine + H2O <=> Tetrahydrofolate + L-Serine (R00945, EC 2.1.2.1). Catalysed by glycine hydroxymethyltransferase: WALSEDRAFT_33391.
2. 5,10-Methylenetetrahydrofolate <=> 5,10-Methenyltetrahydrofolate. 5,10-Methylenetetrahydrofolate + NADP+ <=> 5,10-Methenyltetrahydrofolate + NADPH (R01220, EC 1.5.1.5). Catalysed by methylenetetrahydrofolate dehydrogenase (NADP+) / methenyltetrahydrofolate cyclohydrolase / formyltetrahydrofolate synthetase: WALSEDRAFT_31760.
3. 5,10-Methenyltetrahydrofolate <=> 10-Formyltetrahydrofolate. 5,10-Methenyltetrahydrofolate + H2O <=> 10-Formyltetrahydrofolate + H+ (R01655, EC 3.5.4.9). Catalysed by methylenetetrahydrofolate dehydrogenase (NADP+) / methenyltetrahydrofolate cyclohydrolase / formyltetrahydrofolate synthetase: WALSEDRAFT_31760.
4. 10-Formyltetrahydrofolate <=> Tetrahydrofolate. Tetrahydrofolate + Formate + ATP <=> ADP + Orthophosphate + 10-Formyltetrahydrofolate (R00943, EC 6.3.4.3). Catalysed by methylenetetrahydrofolate dehydrogenase (NADP+) / methenyltetrahydrofolate cyclohydrolase / formyltetrahydrofolate synthetase: WALSEDRAFT_31760.

## Reaction sequence 24
1. Sulfate <=> Adenylyl sulfate. ATP + Sulfate <=> Diphosphate + Adenylyl sulfate (R00529, EC 2.7.7.4). Catalysed by sulfate adenylyltransferase: WALSEDRAFT_59459.
2. Adenylyl sulfate <=> 3'-Phosphoadenylyl sulfate. ATP + Adenylyl sulfate <=> ADP + 3'-Phosphoadenylyl sulfate (R00509, EC 2.7.1.25). Catalysed by adenylylsulfate kinase: WALSEDRAFT_61062.
3. 3'-Phosphoadenylyl sulfate <=> Sulfite. Thioredoxin + 3'-Phosphoadenylyl sulfate <=> Thioredoxin disulfide + Sulfite + Adenosine 3',5'-bisphosphate (R02021, EC 1.8.4.8). Catalysed by phosphoadenosine phosphosulfate reductase: WALSEDRAFT_31772.
4. Sulfite <=> Hydrogen sulfide. Hydrogen sulfide + 3 NADP+ + 3 H2O <=> Sulfite + 3 NADPH + 3 H+ (R00858, EC 1.8.1.2). Catalysed by sulfite reductase (NADPH) flavoprotein alpha-component: WALSEDRAFT_31681; sulfite reductase (NADPH) hemoprotein beta-component: WALSEDRAFT_30758.

## Reaction sequence 25
1. Glycine + Lipoylprotein <=> [Protein]-S8-aminomethyldihydrolipoyllysine + CO2 (R03425, EC 1.4.4.2). Catalysed by glycine cleavage system P protein (glycine dehydrogenase): WALSEDRAFT_30944.
2. [Protein]-S8-aminomethyldihydrolipoyllysine + Tetrahydrofolate <=> Dihydrolipoylprotein + 5,10-Methylenetetrahydrofolate + Ammonia (R04125, EC 2.1.2.10). Catalysed by glycine cleavage system T protein (aminomethyltransferase): WALSEDRAFT_59699.
3. Dihydrolipoylprotein <=> Lipoylprotein. Dihydrolipoylprotein + NAD+ <=> Lipoylprotein + NADH + H+ (R03815, EC 1.8.1.4). Catalysed by dihydrolipoyl dehydrogenase: WALSEDRAFT_52848.
4. From the substrate of step 2: Glycine + Tetrahydrofolate <=> Ammonia + 5,10-Methylenetetrahydrofolate. Glycine + Tetrahydrofolate + NAD+ <=> 5,10-Methylenetetrahydrofolate + Ammonia + CO2 + NADH + H+ (R01221, EC 1.4.1.27). Catalysed by glycine cleavage system P protein (glycine dehydrogenase): WALSEDRAFT_30944; dihydrolipoyl dehydrogenase: WALSEDRAFT_52848; glycine cleavage system T protein (aminomethyltransferase): WALSEDRAFT_59699; glycine cleavage system H protein: WALSEDRAFT_31655.

## Reaction sequence 26
1. 3-Methyl-2-oxobutanoic acid + Acetyl-CoA <=> alpha-Isopropylmalate. alpha-Isopropylmalate + CoA <=> Acetyl-CoA + 3-Methyl-2-oxobutanoic acid + H2O (R01213, EC 2.3.3.13). Catalysed by 2-isopropylmalate synthase: WALSEDRAFT_59770.
2. alpha-Isopropylmalate => (2R,3S)-3-Isopropylmalate. alpha-Isopropylmalate <=> 2-Isopropylmaleate + H2O (R03968, EC 4.2.1.33). Catalysed by 3-isopropylmalate dehydratase: WALSEDRAFT_59873. Then: (2R,3S)-3-Isopropylmalate <=> 2-Isopropylmaleate + H2O (R04001, EC 4.2.1.33). Catalysed by 3-isopropylmalate dehydratase: WALSEDRAFT_59873.
3. (2R,3S)-3-Isopropylmalate <=> 4-Methyl-2-oxopentanoate. (2R,3S)-3-Isopropylmalate + NAD+ <=> (2S)-2-Isopropyl-3-oxosuccinate + NADH + H+ (R04426, EC 1.1.1.85). Catalysed by 3-isopropylmalate dehydrogenase: WALSEDRAFT_34281. Then: 4-Methyl-2-oxopentanoate + CO2 <=> (2S)-2-Isopropyl-3-oxosuccinate (R01652). Non-enzymatic.

## Reaction sequence 27
1. Palmitoyl-CoA + L-Serine <=> 3-Dehydrosphinganine. Palmitoyl-CoA + L-Serine <=> 3-Dehydrosphinganine + CoA + CO2 (R01281, EC 2.3.1.50). Catalysed by serine palmitoyltransferase: WALSEDRAFT_32684, WALSEDRAFT_68673.
2. 3-Dehydrosphinganine <=> Sphinganine. Sphinganine + NADP+ <=> 3-Dehydrosphinganine + NADPH + H+ (R02978, EC 1.1.1.102). Catalysed by 3-dehydrosphinganine reductase: WALSEDRAFT_40785.
3. Sphinganine <=> Dihydroceramide. Acyl-CoA + Sphinganine <=> CoA + Dihydroceramide (R06517, EC 2.3.1.297). Catalysed by very-long-chain ceramide synthase: WALSEDRAFT_51066, WALSEDRAFT_60068.
4. Dihydroceramide <=> N-Acylsphingosine. Dihydroceramide + 2 Ferrocytochrome b5 + Oxygen + 2 H+ <=> N-Acylsphingosine + 2 Ferricytochrome b5 + 2 H2O (R06519, EC 1.14.19.17). Catalysed by sphingolipid 4-desaturase/C4-monooxygenase: WALSEDRAFT_31605.

## Reaction sequence 28
1. D-Fructose 6-phosphate <=> D-Glucosamine 6-phosphate. L-Glutamine + D-Fructose 6-phosphate <=> L-Glutamate + D-Glucosamine 6-phosphate (R00768, EC 2.6.1.16). Catalysed by glutamine---fructose-6-phosphate transaminase (isomerizing): GfaA (WALSEDRAFT_32788).
2. D-Glucosamine 6-phosphate <=> N-Acetyl-D-glucosamine 6-phosphate. Acetyl-CoA + D-Glucosamine 6-phosphate <=> CoA + N-Acetyl-D-glucosamine 6-phosphate (R02058, EC 2.3.1.4). Catalysed by glucosamine-phosphate N-acetyltransferase: WALSEDRAFT_30908.
3. N-Acetyl-D-glucosamine 6-phosphate <=> N-Acetyl-alpha-D-glucosamine 1-phosphate (R08193, EC 5.4.2.3). Catalysed by phosphoacetylglucosamine mutase: WALSEDRAFT_60021.
4. N-Acetyl-alpha-D-glucosamine 1-phosphate <=> UDP-N-acetyl-alpha-D-glucosamine. UTP + N-Acetyl-alpha-D-glucosamine 1-phosphate <=> Diphosphate + UDP-N-acetyl-alpha-D-glucosamine (R00416, EC 2.7.7.23). Catalysed by UDP-N-acetylglucosamine/UDP-N-acetylgalactosamine diphosphorylase: WALSEDRAFT_61050.

## Reaction sequence 29
1. L-Ornithine <=> L-Glutamate 5-semialdehyde. L-Ornithine + 2-Oxoglutarate <=> L-Glutamate 5-semialdehyde + L-Glutamate (R00667, EC 2.6.1.13). Catalysed by ornithine--oxo-acid transaminase: WALSEDRAFT_17790.
2. L-Glutamate 5-semialdehyde <=> (S)-1-Pyrroline-5-carboxylate. L-Glutamate 5-semialdehyde <=> (S)-1-Pyrroline-5-carboxylate + H2O (R03314). Non-enzymatic.
3. (S)-1-Pyrroline-5-carboxylate <=> L-Proline. L-Proline + NAD+ <=> (S)-1-Pyrroline-5-carboxylate + NADH + H+ (R01248, EC 1.5.1.2). Catalysed by pyrroline-5-carboxylate reductase: WALSEDRAFT_32515. Alternatively: L-Proline + NADP+ <=> (S)-1-Pyrroline-5-carboxylate + NADPH + H+ (R01251, EC 1.5.1.2). Catalysed by pyrroline-5-carboxylate reductase: WALSEDRAFT_32515.
4. L-Proline <=> (S)-1-Pyrroline-5-carboxylate. L-Proline + Quinone <=> (S)-1-Pyrroline-5-carboxylate + Hydroquinone (R01253, EC 1.5.5.2). Catalysed by proline dehydrogenase: WALSEDRAFT_56740.

## Reaction sequence 30
1. Dimethylallyl diphosphate + Isopentenyl diphosphate <=> Geranyl diphosphate. Dimethylallyl diphosphate + Isopentenyl diphosphate <=> Diphosphate + Geranyl diphosphate (R01658, EC 2.5.1.1). Catalysed by farnesyl diphosphate synthase: WALSEDRAFT_21043; geranylgeranyl diphosphate synthase, type III: WALSEDRAFT_59548.
2. Geranyl diphosphate + Isopentenyl diphosphate <=> trans,trans-Farnesyl diphosphate. Geranyl diphosphate + Isopentenyl diphosphate <=> Diphosphate + trans,trans-Farnesyl diphosphate (R02003, EC 2.5.1.10). Catalysed by farnesyl diphosphate synthase: WALSEDRAFT_21043; geranylgeranyl diphosphate synthase, type III: WALSEDRAFT_59548.
3. trans,trans-Farnesyl diphosphate + Isopentenyl diphosphate <=> Geranylgeranyl diphosphate. trans,trans-Farnesyl diphosphate + Isopentenyl diphosphate <=> Diphosphate + Geranylgeranyl diphosphate (R02061, EC 2.5.1.29). Catalysed by geranylgeranyl diphosphate synthase, type III: WALSEDRAFT_59548.

## Reaction sequence 31 (genes listed for only part of it)
1. 2-Oxoglutarate + Acetyl-CoA <=> (R)-2-Hydroxybutane-1,2,4-tricarboxylate. Acetyl-CoA + H2O + 2-Oxoglutarate <=> (R)-2-Hydroxybutane-1,2,4-tricarboxylate + CoA (R00271, EC 2.3.3.14). Catalysed by homocitrate synthase: WALSEDRAFT_42693.
2. (R)-2-Hydroxybutane-1,2,4-tricarboxylate <=> (Z)-But-1-ene-1,2,4-tricarboxylate. Reaction R03444.
3. (Z)-But-1-ene-1,2,4-tricarboxylate <=> Homoisocitrate. Homoisocitrate <=> (Z)-But-1-ene-1,2,4-tricarboxylate + H2O (R04371, EC 4.2.1.36). Catalysed by homoaconitate hydratase: WALSEDRAFT_59020.
4. Homoisocitrate <=> 2-Oxoadipate. Homoisocitrate + NAD+ <=> 2-Oxoadipate + CO2 + NADH + H+ (R01934, EC 1.1.1.87). Catalysed by homoisocitrate dehydrogenase: WALSEDRAFT_60334.

## Reaction sequence 32
1. L-Glutamate <=> L-Glutamyl 5-phosphate. ATP + L-Glutamate <=> ADP + L-Glutamyl 5-phosphate (R00239, EC 2.7.2.11). Catalysed by glutamate 5-kinase: WALSEDRAFT_59763.
2. L-Glutamyl 5-phosphate <=> L-Glutamate 5-semialdehyde. L-Glutamate 5-semialdehyde + Orthophosphate + NADP+ <=> L-Glutamyl 5-phosphate + NADPH + H+ (R03313, EC 1.2.1.41). Catalysed by glutamate-5-semialdehyde dehydrogenase: WALSEDRAFT_34458.
3. L-Glutamate 5-semialdehyde <=> (S)-1-Pyrroline-5-carboxylate. L-Glutamate 5-semialdehyde <=> (S)-1-Pyrroline-5-carboxylate + H2O (R03314). Non-enzymatic.
4. (S)-1-Pyrroline-5-carboxylate <=> L-Proline. Reaction R01251 (WALSEDRAFT_32515), as in step 3 of reaction sequence 29.

## Reaction sequence 33
1. Triacylglycerol <=> 1,2-Diacyl-sn-glycerol. Triacylglycerol + H2O <=> 1,2-Diacyl-sn-glycerol + Fatty acid (R02250, EC 3.1.1.3). Catalysed by triacylglycerol lipase: WALSEDRAFT_33412, WALSEDRAFT_58789; lipase ATG15: WALSEDRAFT_15571.
2. 1,2-Diacyl-sn-glycerol <=> 1-Acylglycerol. 1,2-Diacyl-sn-glycerol + H2O <=> 1-Acylglycerol + Fatty acid (R02687, EC 3.1.1.3). Catalysed by triacylglycerol lipase: WALSEDRAFT_33412, WALSEDRAFT_58789; lipase ATG15: WALSEDRAFT_15571.
3. 1-Acylglycerol <=> Glycerol. 1-Acylglycerol + H2O <=> Glycerol + Fatty acid (R01351, EC 3.1.1.23). Catalysed by acylglycerol lipase: WALSEDRAFT_56148, WALSEDRAFT_60506.

## Reaction sequence 34
1. alpha-D-Glucose <=> alpha-D-Glucose 6-phosphate. Reaction R01786 (WALSEDRAFT_31679, WALSEDRAFT_33852), as in step 1 of reaction sequence 5.
2. alpha-D-Glucose 6-phosphate <=> D-Glucose 1-phosphate. D-Glucose 1-phosphate <=> alpha-D-Glucose 6-phosphate (R00959, EC 5.4.2.2). Catalysed by phosphoglucomutase: WALSEDRAFT_33937.
3. D-Glucose 1-phosphate <=> UDP-glucose. UTP + D-Glucose 1-phosphate <=> Diphosphate + UDP-glucose (R00289, EC 2.7.7.9). Catalysed by UTP--glucose-1-phosphate uridylyltransferase: WALSEDRAFT_60721.

## Reaction sequence 35
1. Phosphatidylethanolamine <=> Phosphatidyl-N-methylethanolamine. S-Adenosyl-L-methionine + Phosphatidylethanolamine <=> S-Adenosyl-L-homocysteine + Phosphatidyl-N-methylethanolamine (R02056, EC 2.1.1.17). Catalysed by phosphatidylethanolamine/phosphatidyl-N-methylethanolamine N-methyltransferase: WALSEDRAFT_42623; phosphatidylethanolamine N-methyltransferase: WALSEDRAFT_43451.
2. Phosphatidyl-N-methylethanolamine <=> Phosphatidyl-N-dimethylethanolamine. S-Adenosyl-L-methionine + Phosphatidyl-N-methylethanolamine <=> S-Adenosyl-L-homocysteine + Phosphatidyl-N-dimethylethanolamine (R03424, EC 2.1.1.71). Catalysed by phosphatidylethanolamine/phosphatidyl-N-methylethanolamine N-methyltransferase: WALSEDRAFT_42623.
3. Phosphatidyl-N-dimethylethanolamine <=> Phosphatidylcholine. S-Adenosyl-L-methionine + Phosphatidyl-N-dimethylethanolamine <=> S-Adenosyl-L-homocysteine + Phosphatidylcholine (R01320, EC 2.1.1.71). Catalysed by phosphatidylethanolamine/phosphatidyl-N-methylethanolamine N-methyltransferase: WALSEDRAFT_42623.

## Reaction sequence 36
1. Phosphatidate <=> CDP-diacylglycerol. CTP + Phosphatidate <=> Diphosphate + CDP-diacylglycerol (R01799, EC 2.7.7.41). Catalysed by phosphatidate cytidylyltransferase: WALSEDRAFT_31702.
2. CDP-diacylglycerol <=> Phosphatidylserine. CDP-diacylglycerol + L-Serine <=> CMP + Phosphatidylserine (R01800, EC 2.7.8.8). Catalysed by CDP-diacylglycerol---serine O-phosphatidyltransferase: WALSEDRAFT_58990.
3. Phosphatidylserine <=> Phosphatidylethanolamine. Phosphatidylserine <=> Phosphatidylethanolamine + CO2 (R02055, EC 4.1.1.65). Catalysed by phosphatidylserine decarboxylase: WALSEDRAFT_33769, WALSEDRAFT_39722.

## Reaction sequence 37
1. Carbamoyl phosphate + L-Ornithine <=> L-Citrulline. Carbamoyl phosphate + L-Ornithine <=> Orthophosphate + L-Citrulline (R01398, EC 2.1.3.3). Catalysed by ornithine carbamoyltransferase: WALSEDRAFT_59538.
2. L-Citrulline + L-Aspartate <=> N-(L-Arginino)succinate. ATP + L-Citrulline + L-Aspartate <=> AMP + Diphosphate + N-(L-Arginino)succinate (R01954, EC 6.3.4.5). Catalysed by argininosuccinate synthase: WALSEDRAFT_30803.
3. N-(L-Arginino)succinate <=> L-Arginine + Fumarate. N-(L-Arginino)succinate <=> Fumarate + L-Arginine (R01086, EC 4.3.2.1). Catalysed by argininosuccinate lyase: WALSEDRAFT_54665.

## Reaction sequence 38
1. L-Histidine <=> Hercynine. L-Histidine + 3 S-Adenosyl-L-methionine + H+ <=> Hercynine + 3 S-Adenosyl-L-homocysteine (R01169, EC 2.1.1.44). Catalysed by L-histidine Nalpha-methyltransferase / hercynylcysteine S-oxide synthase: WALSEDRAFT_60925.
2. Hercynine <=> S-(Hercyn-2-yl)-L-cysteine S-oxide. Hercynine + L-Cysteine + Oxygen <=> S-(Hercyn-2-yl)-L-cysteine S-oxide + H2O (R11014, EC 1.21.3.10). Catalysed by L-histidine Nalpha-methyltransferase / hercynylcysteine S-oxide synthase: WALSEDRAFT_60925.
3. S-(Hercyn-2-yl)-L-cysteine S-oxide <=> Ergothioneine. S-(Hercyn-2-yl)-L-cysteine S-oxide + Reduced acceptor <=> Ergothioneine + Pyruvate + Ammonia + Acceptor (R11023, EC 4.4.1.36). Catalysed by hercynylcysteine S-oxide lyase: WALSEDRAFT_34212.

## Reaction sequence 39
1. D-Mannose <=> D-Mannose 6-phosphate. ATP + D-Mannose <=> ADP + D-Mannose 6-phosphate (R01326, EC 2.7.1.1). Catalysed by hexokinase: WALSEDRAFT_31679, WALSEDRAFT_33852.
2. D-Mannose 6-phosphate <=> D-Mannose 1-phosphate (R01818, EC 5.4.2.8). Catalysed by phosphomannomutase: WALSEDRAFT_51547.
3. D-Mannose 1-phosphate <=> GDP-mannose. GTP + D-Mannose 1-phosphate <=> Diphosphate + GDP-mannose (R00885, EC 2.7.7.13). Catalysed by mannose-1-phosphate guanylyltransferase: WALSEDRAFT_48843, WALSEDRAFT_58889.

## Reaction sequence 40
1. L-Arginine <=> L-Ornithine. L-Arginine + H2O <=> L-Ornithine + Urea (R00551, EC 3.5.3.1). Catalysed by arginase: WALSEDRAFT_61487.
2. L-Ornithine <=> Putrescine. L-Ornithine <=> Putrescine + CO2 (R00670, EC 4.1.1.17). Catalysed by ornithine decarboxylase: WALSEDRAFT_39215.

## Reaction sequence 41
1. L-Serine + L-Homocysteine <=> L-Cystathionine. L-Serine + L-Homocysteine <=> L-Cystathionine + H2O (R01290, EC 4.2.1.22). Catalysed by cystathionine beta-synthase: WALSEDRAFT_70555.
2. L-Cystathionine <=> L-Cysteine. L-Cystathionine + H2O <=> L-Cysteine + Ammonia + 2-Oxobutanoate (R01001, EC 4.4.1.1). Catalysed by cystathionine gamma-lyase: WALSEDRAFT_15726.

## Reaction sequence 42
1. L-Glutamate <=> gamma-L-Glutamyl-L-cysteine. ATP + L-Glutamate + L-Cysteine <=> ADP + Orthophosphate + gamma-L-Glutamyl-L-cysteine (R00894, EC 6.3.2.2). Catalysed by glutamate---cysteine ligase catalytic subunit: WALSEDRAFT_33376; glutamate---cysteine ligase regulatory subunit: WALSEDRAFT_59121.
2. gamma-L-Glutamyl-L-cysteine <=> Glutathione. ATP + gamma-L-Glutamyl-L-cysteine + Glycine <=> ADP + Orthophosphate + Glutathione (R00497, EC 6.3.2.3). Catalysed by glutathione synthase: WALSEDRAFT_61512.

## Reaction sequence 43
1. Sphingosine <=> Sphingosine 1-phosphate. Sphingosine + ATP <=> Sphingosine 1-phosphate + ADP (R01926, EC 2.7.1.91). Catalysed by sphingosine kinase: WALSEDRAFT_21414, WALSEDRAFT_61561.
2. Sphingosine 1-phosphate <=> Ethanolamine phosphate. Sphingosine 1-phosphate <=> Ethanolamine phosphate + Hexadecenal (R06516, EC 4.1.2.27). Catalysed by sphinganine-1-phosphate aldolase: WALSEDRAFT_29699.

## Reaction sequence 44
1. alpha-D-Galactose <=> alpha-D-Galactose 1-phosphate. ATP + alpha-D-Galactose <=> ADP + alpha-D-Galactose 1-phosphate (R01092, EC 2.7.1.6). Catalysed by galactokinase: WALSEDRAFT_55815.
2. alpha-D-Galactose 1-phosphate <=> UDP-alpha-D-galactose. UDP-glucose + alpha-D-Galactose 1-phosphate <=> D-Glucose 1-phosphate + UDP-alpha-D-galactose (R00955, EC 2.7.7.12). Catalysed by UDPglucose--hexose-1-phosphate uridylyltransferase: WALSEDRAFT_18314.

## Reaction sequence 45
1. Octanoyl-[acp] <=> [Glycine cleavage system H]-N6-octanoyl-L-lysine. Octanoyl-[acp] + Glycine cleavage system H <=> [Glycine cleavage system H]-N6-octanoyl-L-lysine + Acyl-carrier protein (R12428, EC 2.3.1.181). Catalysed by lipoyl(octanoyl) transferase 2: WALSEDRAFT_38776.
2. [Glycine cleavage system H]-N6-octanoyl-L-lysine <=> Dihydrolipoylprotein. [Glycine cleavage system H]-N6-octanoyl-L-lysine + [Fe-S] cluster scaffold protein carrying a [4Fe-4S]2+ cluster + 2 S-Adenosyl-L-methionine + 2 Reduced [2Fe-2S] ferredoxin + 8 H+ <=> Dihydrolipoylprotein + [Fe-S] cluster scaffold protein + 2 Hydrogen sulfide + 4 Fe2+ + 2 L-Methionine + 2 5'-Deoxyadenosine + 2 Oxidized [2Fe-2S] ferredoxin (R12424, EC 2.8.1.8). Catalysed by lipoyl synthase: WALSEDRAFT_59845.

## Reaction sequence 46
1. GDP-mannose <=> GDP-4-dehydro-6-deoxy-D-mannose. GDP-mannose <=> GDP-4-dehydro-6-deoxy-D-mannose + H2O (R00888, EC 4.2.1.47). Catalysed by GDPmannose 4,6-dehydratase: WALSEDRAFT_64474.
2. GDP-4-dehydro-6-deoxy-D-mannose <=> GDP-L-fucose. GDP-L-fucose + NADP+ <=> GDP-4-dehydro-6-deoxy-D-mannose + NADPH + H+ (R05692, EC 1.1.1.271). Catalysed by GDP-L-fucose synthase: WALSEDRAFT_49895.

## Reaction sequence 47 (genes listed for only part of it)
1. trans,trans-Farnesyl diphosphate <=> Presqualene diphosphate. 2 trans,trans-Farnesyl diphosphate <=> Diphosphate + Presqualene diphosphate (R00702, EC 2.5.1.21). Catalysed by farnesyl-diphosphate farnesyltransferase: WALSEDRAFT_48978.
2. Presqualene diphosphate <=> Squalene. Presqualene diphosphate + NADPH + H+ <=> Diphosphate + Squalene + NADP+ (R02872, EC 2.5.1.21). Catalysed by farnesyl-diphosphate farnesyltransferase: WALSEDRAFT_48978.
3. Squalene <=> (S)-2,3-Epoxysqualene. Squalene + Oxygen + [Reduced NADPH---hemoprotein reductase] <=> (S)-2,3-Epoxysqualene + [Oxidized NADPH---hemoprotein reductase] + H2O (R02874, EC 1.14.14.17). Catalysed by squalene monooxygenase: WALSEDRAFT_39579.
4. (S)-2,3-Epoxysqualene <=> Lanosterol (R03199, EC 5.4.99.7). Catalysed by lanosterol synthase: WALSEDRAFT_14803.
5. Lanosterol <=> 4,4-Dimethyl-5alpha-cholesta-8,14,24-trien-3beta-ol. Lanosterol + 3 [Reduced NADPH---hemoprotein reductase] + 3 Oxygen <=> 4,4-Dimethyl-5alpha-cholesta-8,14,24-trien-3beta-ol + Formate + 3 [Oxidized NADPH---hemoprotein reductase] + 4 H2O (R05640, EC 1.14.14.154). Catalysed by sterol 14alpha-demethylase: WALSEDRAFT_40560, WALSEDRAFT_59084.
6. 4,4-Dimethyl-5alpha-cholesta-8,14,24-trien-3beta-ol <=> 14-Demethyllanosterol. 14-Demethyllanosterol + NADP+ <=> 4,4-Dimethyl-5alpha-cholesta-8,14,24-trien-3beta-ol + NADPH + H+ (R05639, EC 1.3.1.70). Catalysed by Delta14-sterol reductase: WALSEDRAFT_52480.
7. 14-Demethyllanosterol <=> 4alpha-Methylzymosterol-4-carboxylate. 14-Demethyllanosterol + 6 Ferrocytochrome b5 + 3 Oxygen + 6 H+ <=> 4alpha-Methylzymosterol-4-carboxylate + 6 Ferricytochrome b5 + 4 H2O (R07509, EC 1.14.18.9). Catalysed by methylsterol monooxygenase: WALSEDRAFT_53349.
8. 4alpha-Methylzymosterol-4-carboxylate <=> 3-Keto-4-methylzymosterol. 4alpha-Methylzymosterol-4-carboxylate + NADP+ <=> 3-Keto-4-methylzymosterol + NADPH + H+ + CO2 (R07494, EC 1.1.1.170). Catalysed by sterol-4alpha-carboxylate 3-dehydrogenase (decarboxylating): WALSEDRAFT_38521.
9. 3-Keto-4-methylzymosterol <=> 4alpha-Methylzymosterol. 3-Keto-4-methylzymosterol + NADPH + H+ <=> 4alpha-Methylzymosterol + NADP+ (R07495, EC 1.1.1.270). Catalysed by 3-keto steroid reductase: WALSEDRAFT_70726.
10. 4alpha-Methylzymosterol <=> 4alpha-Carboxy-5alpha-cholesta-8,24-dien-3beta-ol. 4alpha-Methylzymosterol + 6 Ferrocytochrome b5 + 3 Oxygen + 6 H+ <=> 4alpha-Carboxy-5alpha-cholesta-8,24-dien-3beta-ol + 6 Ferricytochrome b5 + 4 H2O (R12403, EC 1.14.18.9). Catalysed by methylsterol monooxygenase: WALSEDRAFT_53349.
11. 4alpha-Carboxy-5alpha-cholesta-8,24-dien-3beta-ol <=> Zymosterone. 4alpha-Carboxy-5alpha-cholesta-8,24-dien-3beta-ol + NADP+ <=> Zymosterone + NADPH + H+ + CO2 (R12404, EC 1.1.1.170). Catalysed by sterol-4alpha-carboxylate 3-dehydrogenase (decarboxylating): WALSEDRAFT_38521.
12. Zymosterone <=> Zymosterol. Zymosterone + NADPH + H+ <=> Zymosterol + NADP+ (R12405, EC 1.1.1.270). Catalysed by 3-keto steroid reductase: WALSEDRAFT_70726.
13. Zymosterol <=> Fecosterol. S-Adenosyl-L-methionine + Zymosterol <=> S-Adenosyl-L-homocysteine + Fecosterol (R04427, EC 2.1.1.41). Catalysed by sterol 24-C-methyltransferase: WALSEDRAFT_15798.
14. Fecosterol <=> Episterol. Reaction R07497.
15. Episterol <=> 5-Dehydroepisterol. Episterol + 2 Ferrocytochrome b5 + Oxygen + 2 H+ <=> 5-Dehydroepisterol + 2 Ferricytochrome b5 + 2 H2O (R07491, EC 1.14.19.20). Catalysed by Delta7-sterol 5-desaturase: WALSEDRAFT_61115.
16. 5-Dehydroepisterol <=> Ergosta-5,7,22,24(28)-tetraen-3beta-ol. 5-Dehydroepisterol + NADPH + H+ + Oxygen <=> Ergosta-5,7,22,24(28)-tetraen-3beta-ol + NADP+ + 2 H2O (R07506, EC 1.14.19.41). Catalysed by sterol 22-desaturase: WALSEDRAFT_69870.
17. Ergosta-5,7,22,24(28)-tetraen-3beta-ol <=> Ergosterol. Ergosterol + NADP+ <=> Ergosta-5,7,22,24(28)-tetraen-3beta-ol + NADPH + H+ (R05641, EC 1.3.1.71). Catalysed by Delta24(24(1))-sterol reductase: sts1 (WALSEDRAFT_61402).
18. Ergosterol <=> Vitamin D2. Ergosterol + hn <=> Vitamin D2 (R03677). Non-enzymatic.

Name of this pathway: Metabolic pathways - Wallemia mellicola
KEGG pathway wse01100
